A KEGG organism pathway
Organism: Halorussus limi (Prokaryotes > Archaea > Methanobacteriota > Halorussus)
Genes are placed on KEGG's reference pathway by orthology. The organism may not use every step.

Reaction sequence 1
1. Oxaloacetate + Acetyl-CoA <=> Citrate. Citrate + CoA <=> Acetyl-CoA + H2O + Oxaloacetate (R00351, EC 2.3.3.5). Catalysed by 2-methylcitrate synthase: M0R89_06880.
2. Citrate => cis-Aconitate. Citrate <=> cis-Aconitate + H2O (R01325, EC 4.2.1.3). Catalysed by aconitate hydratase A / 2-methylisocitrate dehydratase: M0R89_08795.
3. cis-Aconitate => Isocitrate. Isocitrate <=> cis-Aconitate + H2O (R01900, EC 4.2.1.3). Catalysed by aconitate hydratase A / 2-methylisocitrate dehydratase: M0R89_08795.
4. Isocitrate => Oxalosuccinate. Isocitrate + NADP+ <=> Oxalosuccinate + NADPH + H+ (R01899, EC 1.1.1.42). Catalysed by isocitrate dehydrogenase: icd (M0R89_03690).
5. Oxalosuccinate => 2-Oxoglutarate. Oxalosuccinate <=> 2-Oxoglutarate + CO2 (R00268, EC 1.1.1.42). Catalysed by isocitrate dehydrogenase: icd.
6. 2-Oxoglutarate <=> L-Glutamate. L-Glutamate + NADP+ + H2O <=> 2-Oxoglutarate + Ammonia + NADPH + H+ (R00248, EC 1.4.1.3). Catalysed by glutamate dehydrogenase (NAD(P)+): M0R89_00925, M0R89_16635, M0R89_16640.
7. L-Glutamate => L-threo-3-Methylaspartate. L-threo-3-Methylaspartate <=> L-Glutamate (R00262, EC 5.4.99.1). Catalysed by methylaspartate mutase sigma subunit: glmS (M0R89_18070); methylaspartate mutase epsilon subunit: M0R89_18075.
8. L-threo-3-Methylaspartate => Mesaconate. L-threo-3-Methylaspartate <=> Mesaconate + Ammonia (R03696, EC 4.3.1.2). Catalysed by methylaspartate ammonia-lyase: M0R89_18080.
9. Mesaconate => 2-Methylfumaryl-CoA. Succinyl-CoA + Mesaconate <=> Succinate + 2-Methylfumaryl-CoA (R10904, EC 2.8.3.26). Catalysed by succinyl-CoA:mesaconate CoA transferase: M0R89_18065.
10. 2-Methylfumaryl-CoA <=> L-erythro-3-Methylmalyl-CoA. L-erythro-3-Methylmalyl-CoA <=> 2-Methylfumaryl-CoA + H2O (R05076, EC 4.2.1.148). Catalysed by 2-methylfumaryl-CoA hydratase: M0R89_18085.
11. L-erythro-3-Methylmalyl-CoA <=> Glyoxylate. Propanoyl-CoA + Glyoxylate <=> L-erythro-3-Methylmalyl-CoA (R00934, EC 4.1.3.24). Catalysed by beta-methylmalyl-CoA/(S)-malyl-CoA lyase: M0R89_18090.
12. Glyoxylate + Acetyl-CoA <=> L-Malyl-CoA. L-Malyl-CoA <=> Acetyl-CoA + Glyoxylate (R00473, EC 4.1.3.24). Catalysed by bifunctional (S)-malyl-CoA lyase/thioesterase: M0R89_21245.
13. L-Malyl-CoA => (S)-Malate. L-Malyl-CoA + H2O <=> (S)-Malate + CoA (R10612, EC 3.1.2.30). Catalysed by bifunctional (S)-malyl-CoA lyase/thioesterase: M0R89_21245.
14. (S)-Malate <=> Oxaloacetate. (S)-Malate + NAD+ <=> Oxaloacetate + NADH + H+ (R00342, EC 1.1.1.37). Catalysed by malate dehydrogenase: M0R89_06535.

Reaction sequence 2 (genes listed for only part of it)
1. Acetyl-CoA + Oxaloacetate <=> Citrate. Reaction R00351 (M0R89_06880), as in step 1 of reaction sequence 1.
2. Citrate => Isocitrate. Reaction R01325 (M0R89_08795), as in step 2 of reaction sequence 1. Then: Reaction R01900 (M0R89_08795), as in step 3 of reaction sequence 1. Alternatively: Citrate <=> Isocitrate (R01324, EC 4.2.1.3). Catalysed by aconitate hydratase A / 2-methylisocitrate dehydratase: M0R89_08795.
3. Isocitrate => 2-Oxoglutarate. Reaction R01899 (icd), as in step 4 of reaction sequence 1. Then: Reaction R00268 (icd), as in step 5 of reaction sequence 1. Alternatively: Isocitrate + NADP+ <=> 2-Oxoglutarate + CO2 + NADPH + H+ (R00267, EC 1.1.1.42). Catalysed by isocitrate dehydrogenase: icd.
4. 2-Oxoglutarate + Enzyme N6-(lipoyl)lysine => [Dihydrolipoyllysine-residue succinyltransferase] S-succinyldihydrolipoyllysine. Reaction R00621 then R03316 or R01700. No gene is listed for this step.
5. [Dihydrolipoyllysine-residue succinyltransferase] S-succinyldihydrolipoyllysine => Succinyl-CoA + Enzyme N6-(dihydrolipoyl)lysine. Reaction R02570. No gene is listed for this step.
6. Enzyme N6-(dihydrolipoyl)lysine => Enzyme N6-(lipoyl)lysine. Enzyme N6-(dihydrolipoyl)lysine + NAD+ <=> Enzyme N6-(lipoyl)lysine + NADH + H+ (R07618, EC 1.8.1.4). Catalysed by dihydrolipoyl dehydrogenase: lpdA (M0R89_06785).
* Alternative to steps 4-5: 2-Oxoglutarate <=> Succinyl-CoA. 2 Reduced ferredoxin + Succinyl-CoA + CO2 + 2 H+ <=> 2 Oxidized ferredoxin + 2-Oxoglutarate + CoA (R01197, EC 1.2.7.11, 1.2.7.3). Catalysed by 2-oxoglutarate/2-oxoacid ferredoxin oxidoreductase subunit alpha: M0R89_10950; 2-oxoglutarate/2-oxoacid ferredoxin oxidoreductase subunit beta: M0R89_10955.
7. Succinyl-CoA <=> Succinate. ATP + Succinate + CoA <=> ADP + Orthophosphate + Succinyl-CoA (R00405, EC 6.2.1.5). Catalysed by succinyl-CoA synthetase alpha subunit: sucD (M0R89_00690); succinyl-CoA synthetase beta subunit: sucC (M0R89_00695).
8. Succinate <=> Fumarate. Quinone + Succinate <=> Hydroquinone + Fumarate (R02164, EC 1.3.5.1). Catalysed by succinate dehydrogenase flavoprotein subunit: M0R89_17670; succinate dehydrogenase iron-sulfur subunit: M0R89_17665; succinate dehydrogenase cytochrome b subunit: sdhC (M0R89_17655); succinate dehydrogenase membrane anchor subunit: M0R89_17660.
9. Fumarate <=> (S)-Malate. (S)-Malate <=> Fumarate + H2O (R01082, EC 4.2.1.2). Catalysed by fumarate hydratase, class II: M0R89_16335.
10. (S)-Malate <=> Oxaloacetate. Reaction R00342 (M0R89_06535), as in step 14 of reaction sequence 1.

Reaction sequence 3
1. Glycerone phosphate <=> D-Glyceraldehyde 3-phosphate. D-Glyceraldehyde 3-phosphate <=> Glycerone phosphate (R01015, EC 5.3.1.1). Catalysed by triosephosphate isomerase (TIM): tpiA (M0R89_15900).
2. D-Glyceraldehyde 3-phosphate <=> 3-Phospho-D-glyceroyl phosphate. D-Glyceraldehyde 3-phosphate + Orthophosphate + NAD+ <=> 3-Phospho-D-glyceroyl phosphate + NADH + H+ (R01061, EC 1.2.1.59). Catalysed by glyceraldehyde-3-phosphate dehydrogenase (NAD(P)+) (phosphorylating): M0R89_08955. Alternatively: D-Glyceraldehyde 3-phosphate + Orthophosphate + NADP+ <=> 3-Phospho-D-glyceroyl phosphate + NADPH + H+ (R01063, EC 1.2.1.59). Catalysed by glyceraldehyde-3-phosphate dehydrogenase (NAD(P)+) (phosphorylating): M0R89_08955.
3. 3-Phospho-D-glyceroyl phosphate <=> 3-Phospho-D-glycerate. ATP + 3-Phospho-D-glycerate <=> ADP + 3-Phospho-D-glyceroyl phosphate (R01512, EC 2.7.2.3). Catalysed by phosphoglycerate kinase: M0R89_18005.
4. 3-Phospho-D-glycerate <=> 2-Phospho-D-glycerate. 2-Phospho-D-glycerate <=> 3-Phospho-D-glycerate (R01518, EC 5.4.2.12). Catalysed by 2,3-bisphosphoglycerate-independent phosphoglycerate mutase: gpmI (M0R89_02515).
5. 2-Phospho-D-glycerate <=> Phosphoenolpyruvate. 2-Phospho-D-glycerate <=> Phosphoenolpyruvate + H2O (R00658, EC 4.2.1.11). Catalysed by enolase 1/2/3: eno (M0R89_13235).
6. Phosphoenolpyruvate => Pyruvate. ATP + Pyruvate <=> ADP + Phosphoenolpyruvate (R00200, EC 2.7.1.40). Catalysed by pyruvate kinase: pyk (M0R89_10730).

Reaction sequence 4 (genes listed for only part of it)
1. Oxaloacetate + Propanoyl-CoA <=> 2-Methylcitrate. 2-Methylcitrate + CoA <=> Propanoyl-CoA + Oxaloacetate + H2O (R00931, EC 2.3.3.5). Catalysed by 2-methylcitrate synthase: M0R89_06880.
2. 2-Methylcitrate => 2-Methyl-trans-aconitate. Reaction R11263. No gene is listed for this step.
3. 2-Methyl-trans-aconitate => (Z)-But-2-ene-1,2,3-tricarboxylate. Reaction R11264. No gene is listed for this step.
* Alternative to steps 2-3: 2-Methylcitrate => (Z)-But-2-ene-1,2,3-tricarboxylate. 2-Methylcitrate <=> (Z)-But-2-ene-1,2,3-tricarboxylate + H2O (R04424, EC 4.2.1.79). Catalysed by 2-methylcitrate dehydratase: M0R89_18810.
4. (Z)-But-2-ene-1,2,3-tricarboxylate <=> (2S,3R)-3-Hydroxybutane-1,2,3-tricarboxylate. (2S,3R)-3-Hydroxybutane-1,2,3-tricarboxylate <=> (Z)-But-2-ene-1,2,3-tricarboxylate + H2O (R04425, EC 4.2.1.99). Catalysed by aconitate hydratase A / 2-methylisocitrate dehydratase: M0R89_08795.
5. (2S,3R)-3-Hydroxybutane-1,2,3-tricarboxylate <=> Succinate. (2S,3R)-3-Hydroxybutane-1,2,3-tricarboxylate <=> Pyruvate + Succinate (R00409, EC 4.1.3.30). Catalysed by methylisocitrate lyase: M0R89_21285.
6. Succinate <=> Fumarate. Reaction R02164 (M0R89_17670, M0R89_17665, sdhC, M0R89_17660), as in step 8 of reaction sequence 2.
7. Fumarate <=> (S)-Malate. Reaction R01082 (M0R89_16335), as in step 9 of reaction sequence 2.
8. (S)-Malate <=> Oxaloacetate. Reaction R00342 (M0R89_06535), as in step 14 of reaction sequence 1.

Reaction sequence 5
1. Glycine + Lipoylprotein <=> [Protein]-S8-aminomethyldihydrolipoyllysine + CO2 (R03425, EC 1.4.4.2). Catalysed by glycine cleavage system P protein (glycine dehydrogenase) subunit 1: gcvPA (M0R89_01440); glycine cleavage system P protein (glycine dehydrogenase) subunit 2: gcvPB (M0R89_01435).
2. [Protein]-S8-aminomethyldihydrolipoyllysine + Tetrahydrofolate <=> Dihydrolipoylprotein + 5,10-Methylenetetrahydrofolate + Ammonia (R04125, EC 2.1.2.10). Catalysed by glycine cleavage system T protein (aminomethyltransferase): gcvT (M0R89_01450), M0R89_09355.
3. Dihydrolipoylprotein => Lipoylprotein. Dihydrolipoylprotein + NAD+ <=> Lipoylprotein + NADH + H+ (R03815, EC 1.8.1.4). Catalysed by dihydrolipoyl dehydrogenase: lpdA.
4. From the substrate of step 2: Glycine + Tetrahydrofolate => Ammonia + 5,10-Methylenetetrahydrofolate. Glycine + Tetrahydrofolate + NAD+ <=> 5,10-Methylenetetrahydrofolate + Ammonia + CO2 + NADH + H+ (R01221, EC 1.4.1.27). Catalysed by glycine cleavage system P protein (glycine dehydrogenase) subunit 1: gcvPA; glycine cleavage system P protein (glycine dehydrogenase) subunit 2: gcvPB; dihydrolipoyl dehydrogenase: lpdA; glycine cleavage system T protein (aminomethyltransferase): gcvT, M0R89_09355; glycine cleavage system H protein: gcvH (M0R89_01445).

Reaction sequence 6
1. Propanoyl-CoA => (S)-Methylmalonyl-CoA. ATP + Propanoyl-CoA + HCO3- <=> ADP + Orthophosphate + (S)-Methylmalonyl-CoA (R01859, EC 6.4.1.3). Catalysed by acetyl-CoA/propionyl-CoA/long-chain acyl-CoA carboxylase, biotin carboxylase, biotin carboxyl carrier protein: M0R89_00760; acetyl-CoA/propionyl-CoA carboxylase carboxyl transferase subunit: M0R89_00795; acetyl-CoA/propionyl-CoA carboxylase, PccX subunit: M0R89_00790.
2. (S)-Methylmalonyl-CoA => (R)-Methylmalonyl-CoA. (R)-Methylmalonyl-CoA <=> (S)-Methylmalonyl-CoA (R02765, EC 5.1.99.1). Catalysed by methylmalonyl-CoA/ethylmalonyl-CoA epimerase: mce (M0R89_10935), M0R89_15740.
3. (R)-Methylmalonyl-CoA <=> Succinyl-CoA (R00833, EC 5.4.99.2). Catalysed by methylmalonyl-CoA mutase, N-terminal domain: M0R89_10865, M0R89_13540; methylmalonyl-CoA mutase, C-terminal domain: M0R89_13250.

Reaction sequence 7 (genes listed for only part of it)
1. Acetyl-CoA <=> Pyruvate. 2 Reduced ferredoxin + Acetyl-CoA + CO2 + 2 H+ <=> 2 Oxidized ferredoxin + Pyruvate + CoA (R01196, EC 1.2.7.1, 1.2.7.11). Catalysed by pyruvate ferredoxin oxidoreductase alpha subunit: M0R89_13145; pyruvate ferredoxin oxidoreductase beta subunit: M0R89_13140; 2-oxoglutarate/2-oxoacid ferredoxin oxidoreductase subunit alpha: M0R89_10950; 2-oxoglutarate/2-oxoacid ferredoxin oxidoreductase subunit beta: M0R89_10955.
2. Pyruvate => Phosphoenolpyruvate. ATP + Pyruvate + H2O <=> AMP + Phosphoenolpyruvate + Orthophosphate (R00199, EC 2.7.9.2). Catalysed by pyruvate, water dikinase: ppsA (M0R89_10640).
3. Phosphoenolpyruvate => Oxaloacetate. Orthophosphate + Oxaloacetate <=> H2O + Phosphoenolpyruvate + CO2 (R00345, EC 4.1.1.31). Catalysed by phosphoenolpyruvate carboxylase: ppc (M0R89_03135).
4. Oxaloacetate <=> (S)-Malate. Reaction R00342 (M0R89_06535), as in step 14 of reaction sequence 1.
5. (S)-Malate <=> Fumarate. Reaction R01082 (M0R89_16335), as in step 9 of reaction sequence 2.
6. Fumarate <=> Succinate. Reaction R02164 (M0R89_17670, M0R89_17665, sdhC, M0R89_17660), as in step 8 of reaction sequence 2.
7. Succinate <=> Succinyl-CoA. Reaction R00405 (sucD, sucC), as in step 7 of reaction sequence 2.
8. Succinyl-CoA => Succinate semialdehyde. Reaction R09280. No gene is listed for this step.
9. Succinate semialdehyde <=> 4-Hydroxybutanoic acid. Reaction R09281. No gene is listed for this step.
10. 4-Hydroxybutanoic acid => 4-Hydroxybutyryl-CoA. Reaction R09279. No gene is listed for this step.
11. 4-Hydroxybutyryl-CoA <=> Crotonoyl-CoA. Reaction R10782. No gene is listed for this step.
12. Crotonoyl-CoA <=> (S)-3-Hydroxybutanoyl-CoA. (S)-3-Hydroxybutanoyl-CoA <=> Crotonoyl-CoA + H2O (R03026, EC 4.2.1.150, 4.2.1.17). Catalysed by short-chain-enoyl-CoA hydratase: M0R89_12390; enoyl-CoA hydratase / 3-hydroxyacyl-CoA dehydrogenase: M0R89_00310, M0R89_10010.
13. (S)-3-Hydroxybutanoyl-CoA <=> Acetoacetyl-CoA. (S)-3-Hydroxybutanoyl-CoA + NAD+ <=> Acetoacetyl-CoA + NADH + H+ (R01975, EC 1.1.1.35). Catalysed by enoyl-CoA hydratase / 3-hydroxyacyl-CoA dehydrogenase: M0R89_00310, M0R89_10010.
14. Acetoacetyl-CoA <=> Acetyl-CoA. 2 Acetyl-CoA <=> CoA + Acetoacetyl-CoA (R00238, EC 2.3.1.9). Catalysed by acetyl-CoA C-acetyltransferase: M0R89_14495, M0R89_16945, M0R89_17155.

Reaction sequence 8 (genes listed for only part of it)
1. alpha-D-Glucose => alpha-D-Glucose 6-phosphate. ATP + alpha-D-Glucose <=> ADP + alpha-D-Glucose 6-phosphate (R01786, EC 2.7.1.2). Catalysed by glucokinase: M0R89_09305.
2. alpha-D-Glucose 6-phosphate <=> D-Fructose 6-phosphate (R13199, EC 5.3.1.9). Catalysed by glucose-6-phosphate isomerase: M0R89_04190.
3. D-Fructose 6-phosphate => D-Fructose 1,6-bisphosphate. Reaction R00756 or R05805. No gene is listed for this step.
4. D-Fructose 1,6-bisphosphate <=> Glycerone phosphate + D-Glyceraldehyde 3-phosphate (R01068, EC 4.1.2.13). Catalysed by fructose-bisphosphate aldolase, class I: M0R89_16705; fructose-bisphosphate aldolase / 2-amino-3,7-dideoxy-D-threo-hept-6-ulosonate synthase: M0R89_11070.
5. Glycerone phosphate <=> D-Glyceraldehyde 3-phosphate. Reaction R01015 (tpiA), as in step 1 of reaction sequence 3.
6. D-Glyceraldehyde 3-phosphate <=> 3-Phospho-D-glyceroyl phosphate. Reaction R01061 (M0R89_08955), as in step 2 of reaction sequence 3. Alternatively: Reaction R01063 (M0R89_08955), as in step 2 of reaction sequence 3.
7. 3-Phospho-D-glyceroyl phosphate <=> 3-Phospho-D-glycerate. Reaction R01512 (M0R89_18005), as in step 3 of reaction sequence 3.
8. 3-Phospho-D-glycerate <=> 2-Phospho-D-glycerate. Reaction R01518 (gpmI), as in step 4 of reaction sequence 3.
9. 2-Phospho-D-glycerate <=> Phosphoenolpyruvate. Reaction R00658 (eno), as in step 5 of reaction sequence 3.
10. Phosphoenolpyruvate => Pyruvate. Reaction R00200 (pyk), as in step 6 of reaction sequence 3.

Reaction sequence 9 (genes listed for only part of it)
1. Glycine => L-Serine. 5,10-Methylenetetrahydrofolate + Glycine + H2O <=> Tetrahydrofolate + L-Serine (R00945, EC 2.1.2.1). Catalysed by glycine hydroxymethyltransferase: M0R89_01070.
2. L-Serine => Hydroxypyruvate. L-Serine + Glyoxylate <=> Hydroxypyruvate + Glycine (R00588, EC 2.6.1.45). Catalysed by alanine-glyoxylate transaminase / serine-glyoxylate transaminase / serine-pyruvate transaminase: M0R89_17545.
3. Hydroxypyruvate => D-Glycerate. Reaction R01388. No gene is listed for this step.
4. D-Glycerate => 2-Phospho-D-glycerate. D-Glycerate + ATP <=> 2-Phospho-D-glycerate + ADP (R08572, EC 2.7.1.165). Catalysed by glycerate 2-kinase: M0R89_21240.
5. 2-Phospho-D-glycerate <=> Phosphoenolpyruvate. Reaction R00658 (eno), as in step 5 of reaction sequence 3.
6. Phosphoenolpyruvate => Oxaloacetate. Reaction R00345 (ppc), as in step 3 of reaction sequence 7.
7. Oxaloacetate <=> (S)-Malate. Reaction R00342 (M0R89_06535), as in step 14 of reaction sequence 1.
8. (S)-Malate => L-Malyl-CoA. Reaction R01256. No gene is listed for this step.
9. L-Malyl-CoA <=> Glyoxylate. Reaction R00473 (M0R89_21245), as in step 12 of reaction sequence 1.
10. Glyoxylate => Glycine. Reaction R00588 (M0R89_17545), as in step 2 of reaction sequence 9.

Reaction sequence 10 (genes listed for only part of it)
1. D-Gluconic acid => 2-Dehydro-3-deoxy-D-gluconate. D-Gluconic acid <=> 2-Dehydro-3-deoxy-D-gluconate + H2O (R01538, EC 4.2.1.140). Catalysed by gluconate/galactonate dehydratase: M0R89_12595.
2. 2-Dehydro-3-deoxy-D-gluconate => 2-Dehydro-3-deoxy-6-phospho-D-gluconate. ATP + 2-Dehydro-3-deoxy-D-gluconate <=> ADP + 2-Dehydro-3-deoxy-6-phospho-D-gluconate (R01541, EC 2.7.1.178, 2.7.1.45). Catalysed by 2-dehydro-3-deoxygluconokinase: M0R89_08040.
3. 2-Dehydro-3-deoxy-6-phospho-D-gluconate <=> D-Glyceraldehyde 3-phosphate + Pyruvate. Reaction R05605. No gene is listed for this step.
4. D-Glyceraldehyde 3-phosphate <=> 3-Phospho-D-glyceroyl phosphate. Reaction R01061 (M0R89_08955), as in step 2 of reaction sequence 3. Alternatively: Reaction R01063 (M0R89_08955), as in step 2 of reaction sequence 3.
5. 3-Phospho-D-glyceroyl phosphate <=> 3-Phospho-D-glycerate. Reaction R01512 (M0R89_18005), as in step 3 of reaction sequence 3.

Reaction sequence 11 (genes listed for only part of it)
1. D-Gluconic acid => 2-Dehydro-3-deoxy-D-gluconate. Reaction R01538 (M0R89_12595), as in step 1 of reaction sequence 10.
2. 2-Dehydro-3-deoxy-D-gluconate => 2-Dehydro-3-deoxy-6-phospho-D-gluconate. Reaction R01541 (M0R89_08040), as in step 2 of reaction sequence 10.
3. 2-Dehydro-3-deoxy-6-phospho-D-gluconate <=> D-Glyceraldehyde 3-phosphate + Pyruvate. Reaction R05605. No gene is listed for this step.
4. New starting compound: D-Galactonate => 2-Dehydro-3-deoxy-D-galactonate. D-Galactonate <=> 2-Dehydro-3-deoxy-D-galactonate + H2O (R03033, EC 4.2.1.140). Catalysed by gluconate/galactonate dehydratase: M0R89_12595.
5. 2-Dehydro-3-deoxy-D-galactonate => 2-Dehydro-3-deoxy-6-phospho-D-galactonate. Reaction R03387. No gene is listed for this step.
6. 2-Dehydro-3-deoxy-6-phospho-D-galactonate => D-Glyceraldehyde 3-phosphate. Reaction R01064. No gene is listed for this step.
7. D-Glyceraldehyde 3-phosphate => 3-Phospho-D-glycerate. D-Glyceraldehyde 3-phosphate + NADP+ + H2O <=> 3-Phospho-D-glycerate + NADPH + H+ (R01058, EC 1.2.1.90). Catalysed by glyceraldehyde-3-phosphate dehydrogenase [NAD(P)+]: M0R89_14390. Alternatively: D-Glyceraldehyde 3-phosphate + NAD+ + H2O <=> 3-Phospho-D-glycerate + NADH + H+ (R10860, EC 1.2.1.90). Catalysed by glyceraldehyde-3-phosphate dehydrogenase [NAD(P)+]: M0R89_14390.

Reaction sequence 12 (genes listed for only part of it)
1. beta-D-Glucose 6-phosphate => D-Glucono-1,5-lactone 6-phosphate. beta-D-Glucose 6-phosphate + NAD+ <=> D-Glucono-1,5-lactone 6-phosphate + NADH + H+ (R10907, EC 1.1.1.388). Catalysed by NAD+ dependent glucose-6-phosphate dehydrogenase: M0R89_08310.
2. D-Glucono-1,5-lactone 6-phosphate => 6-Phospho-D-gluconate. Reaction R02035. No gene is listed for this step.
3. 6-Phospho-D-gluconate => D-Ribulose 5-phosphate. 6-Phospho-D-gluconate + NADP+ <=> D-Ribulose 5-phosphate + CO2 + NADPH + H+ (R01528, EC 1.1.1.44). Catalysed by 6-phosphogluconate dehydrogenase: gnd (M0R89_08135). Alternatively: 6-Phospho-D-gluconate + NAD+ <=> D-Ribulose 5-phosphate + CO2 + NADH + H+ (R10221, EC 1.1.1.343). Catalysed by 6-phosphogluconate dehydrogenase: gnd.

Reaction sequence 13 (genes listed for only part of it)
1. 3-Phospho-D-glycerate => 3-Phosphonooxypyruvate. 3-Phospho-D-glycerate + NAD+ <=> 3-Phosphonooxypyruvate + NADH + H+ (R01513, EC 1.1.1.95). Catalysed by D-3-phosphoglycerate dehydrogenase / 2-oxoglutarate reductase: serA (M0R89_06005).
2. 3-Phosphonooxypyruvate => O-Phospho-L-serine. Reaction R04173. No gene is listed for this step.
3. O-Phospho-L-serine => L-Serine. O-Phospho-L-serine + H2O <=> L-Serine + Orthophosphate (R00582, EC 3.1.3.3). Catalysed by phosphoserine phosphatase: serB (M0R89_07695).

Further reactions
* Acetyl-CoA => Malonyl-CoA. ATP + Acetyl-CoA + HCO3- <=> ADP + Orthophosphate + Malonyl-CoA (R00742, EC 6.4.1.2). Catalysed by acetyl-CoA/propionyl-CoA/long-chain acyl-CoA carboxylase, biotin carboxylase, biotin carboxyl carrier protein: M0R89_00760; acetyl-CoA/propionyl-CoA carboxylase carboxyl transferase subunit: M0R89_00795; acetyl-CoA/propionyl-CoA carboxylase, PccX subunit: M0R89_00790.
* 3-Hydroxypropionyl-CoA => Propenoyl-CoA. 3-Hydroxypropionyl-CoA <=> Propenoyl-CoA + H2O (R03045, EC 4.2.1.116). Catalysed by 3-hydroxypropionyl-coenzyme A dehydratase: M0R89_21400.
* (R)-3-Hydroxybutanoyl-CoA <=> Crotonoyl-CoA. (R)-3-Hydroxybutanoyl-CoA <=> Crotonoyl-CoA + H2O (R03027, EC 4.2.1.55). Catalysed by 3-hydroxybutyryl-CoA dehydratase: M0R89_10970.
* (2S)-Ethylmalonyl-CoA <=> (2R)-Ethylmalonyl-CoA (R09979, EC 5.1.99.1). Catalysed by methylmalonyl-CoA/ethylmalonyl-CoA epimerase: mce, M0R89_15740.
* D-Fructose 1,6-bisphosphate => D-Fructose 6-phosphate. D-Fructose 1,6-bisphosphate + H2O <=> D-Fructose 6-phosphate + Orthophosphate (R00762, EC 3.1.3.11). Catalysed by fructose-1,6-bisphosphatase I: M0R89_16700.
* D-Erythrose 4-phosphate + Glycerone phosphate => Sedoheptulose 1,7-bisphosphate. Sedoheptulose 1,7-bisphosphate <=> Glycerone phosphate + D-Erythrose 4-phosphate (R01829, EC 4.1.2.13). Catalysed by fructose-bisphosphate aldolase, class I: M0R89_16705.
* D-Ribose 5-phosphate <=> D-Ribulose 5-phosphate (R01056, EC 5.3.1.6). Catalysed by ribose 5-phosphate isomerase A: rpiA (M0R89_05455).
* Glyoxylate + L-Glutamate => 2-Oxoglutarate + Glycine. Glycine + 2-Oxoglutarate <=> Glyoxylate + L-Glutamate (R00372, EC 2.6.1.44). Catalysed by alanine-glyoxylate transaminase / serine-glyoxylate transaminase / serine-pyruvate transaminase: M0R89_17545.
* Glyoxylate => Glycine. L-Alanine + Glyoxylate <=> Pyruvate + Glycine (R00369, EC 2.6.1.44). Catalysed by alanine-glyoxylate transaminase / serine-glyoxylate transaminase / serine-pyruvate transaminase: M0R89_17545.
* 5-Formyl-5,6,7,8-tetrahydromethanopterin <=> 5,10-Methenyltetrahydromethanopterin. 5,10-Methenyltetrahydromethanopterin + H2O <=> 5-Formyl-5,6,7,8-tetrahydromethanopterin + H+ (R03464, EC 3.5.4.27). Catalysed by methenyltetrahydromethanopterin cyclohydrolase: mch (M0R89_02735).
* 5,10-Methylenetetrahydromethanopterin => 5-Methyl-5,6,7,8-tetrahydromethanopterin. 5,10-Methylenetetrahydromethanopterin + Reduced coenzyme F420 <=> 5-Methyl-5,6,7,8-tetrahydromethanopterin + Coenzyme F420 (R04464, EC 1.5.98.2). Catalysed by 5,10-methylenetetrahydromethanopterin reductase: M0R89_08695.
* Acetate => Acetyl-CoA. ATP + Acetate + CoA <=> AMP + Diphosphate + Acetyl-CoA (R00235, EC 6.2.1.1). Catalysed by acetyl-CoA synthetase: acs (M0R89_08570), acs (M0R89_08580), M0R89_11345, acs (M0R89_13530), M0R89_14520, M0R89_17380.
* 10-Formyltetrahydrofolate => 5,10-Methenyltetrahydrofolate. 5,10-Methenyltetrahydrofolate + H2O <=> 10-Formyltetrahydrofolate + H+ (R01655, EC 3.5.4.9). Catalysed by methylenetetrahydrofolate dehydrogenase (NADP+) / methenyltetrahydrofolate cyclohydrolase: M0R89_01075.
* 5,10-Methenyltetrahydrofolate => 5,10-Methylenetetrahydrofolate. 5,10-Methylenetetrahydrofolate + NADP+ <=> 5,10-Methenyltetrahydrofolate + NADPH (R01220, EC 1.5.1.5). Catalysed by methylenetetrahydrofolate dehydrogenase (NADP+) / methenyltetrahydrofolate cyclohydrolase: M0R89_01075.
* 3-Oxopropanoate => Acetyl-CoA. 3-Oxopropanoate + CoA + NAD+ <=> Acetyl-CoA + CO2 + NADH + H+ (R00705, EC 1.2.1.18, 1.2.1.27). Catalysed by malonate-semialdehyde dehydrogenase (acetylating) / methylmalonate-semialdehyde dehydrogenase: M0R89_04865.
* 3-Oxopropanoate => Acetyl-CoA. 3-Oxopropanoate + CoA + NADP+ <=> Acetyl-CoA + CO2 + NADPH + H+ (R00706, EC 1.2.1.18). Catalysed by malonate-semialdehyde dehydrogenase (acetylating) / methylmalonate-semialdehyde dehydrogenase: M0R89_04865.
* Oxaloacetate => Phosphoenolpyruvate. ATP + Oxaloacetate <=> ADP + Phosphoenolpyruvate + CO2 (R00341, EC 4.1.1.49). Catalysed by phosphoenolpyruvate carboxykinase (ATP): M0R89_14295.
* (S)-Malate <=> Pyruvate + CO2. (S)-Malate + NADP+ <=> Pyruvate + CO2 + NADPH + H+ (R00216, EC 1.1.1.40). Catalysed by malate dehydrogenase (oxaloacetate-decarboxylating)(NADP+): M0R89_01645.
* O-Acetyl-L-serine + Hydrogen sulfide => L-Cysteine. O-Acetyl-L-serine + Hydrogen sulfide <=> L-Cysteine + Acetate (R00897, EC 2.5.1.47). Catalysed by cysteine synthase: cysK (M0R89_16005), M0R89_17420.
* D-Ribose 5-phosphate <=> 5-Phospho-alpha-D-ribose 1-diphosphate. ATP + D-Ribose 5-phosphate <=> AMP + 5-Phospho-alpha-D-ribose 1-diphosphate (R01049, EC 2.7.6.1). Catalysed by ribose-phosphate pyrophosphokinase: M0R89_07615.
* D-Glyceraldehyde => D-Glycerate. D-Glyceraldehyde + H2O + Oxidized ferredoxin <=> D-Glycerate + H+ + Reduced ferredoxin (R08571, EC 1.2.7.5). Catalysed by aldehyde:ferredoxin oxidoreductase: M0R89_03510, M0R89_04790, M0R89_04860.
* Pyruvate => Acetyl-CoA. Pyruvate + CoA + NAD+ <=> Acetyl-CoA + CO2 + NADH + H+ (R00209, EC 1.2.1.104). Catalysed by pyruvate dehydrogenase E1 component subunit alpha: M0R89_02460, pdhA (M0R89_06760), pdhA (M0R89_13025), pdhA (M0R89_20095); pyruvate dehydrogenase E1 component subunit beta: M0R89_06765, M0R89_20090; dihydrolipoyl dehydrogenase: lpdA; pyruvate dehydrogenase E2 component (dihydrolipoyllysine-residue acetyltransferase): M0R89_06770.
* (S)-3-Hydroxybutanoyl-CoA <=> Acetoacetyl-CoA. (S)-3-Hydroxybutanoyl-CoA + NADP+ <=> Acetoacetyl-CoA + NADPH + H+ (R01976, EC 1.1.1.157). Catalysed by 3-hydroxybutyryl-CoA dehydrogenase: M0R89_16715, M0R89_17170.
* 2-Oxoglutarate => Succinyl-CoA. 2-Oxoglutarate + CoA + NAD+ <=> Succinyl-CoA + CO2 + NADH + H+ (R08549, EC 1.2.1.105). Catalysed by dihydrolipoyl dehydrogenase: lpdA.
* alpha-D-Glucose 6-phosphate <=> beta-D-Fructose 6-phosphate (R02740, EC 5.3.1.9). Catalysed by glucose-6-phosphate isomerase: M0R89_04190.
* L-Serine => Ammonia + Pyruvate. L-Serine <=> Pyruvate + Ammonia (R00220, EC 4.3.1.19). Catalysed by threonine dehydratase: ilvA (M0R89_06775), ilvA (M0R89_06865).
* Formate => CO2. Formate + NAD+ <=> H+ + CO2 + NADH (R00519, EC 1.17.1.9). Catalysed by formate dehydrogenase major subunit: M0R89_14640, M0R89_21570; formate dehydrogenase iron-sulfur subunit: M0R89_14645.
* Links beta-D-Glucose and D-Glucono-1,5-lactone. beta-D-Glucose + NAD+ <=> D-Glucono-1,5-lactone + NADH + H+ (R01520, EC 1.1.1.47). Catalysed by glucose 1-dehydrogenase: M0R89_07245.
* Links beta-D-Glucose and D-Glucono-1,5-lactone. beta-D-Glucose + NADP+ <=> D-Glucono-1,5-lactone + NADPH + H+ (R01521, EC 1.1.1.47). Catalysed by glucose 1-dehydrogenase: M0R89_07245.

Other genes on the map
* M0R89_12635: glucose 1-dehydrogenase [K22969; EC 1.1.1.47]
* M0R89_20385: glucose 1-dehydrogenase [K22969; EC 1.1.1.47]

Name of this pathway: Carbon metabolism - Halorussus limi
KEGG pathway halx01200
Class: Pathway map

Carbon metabolism is the most basic aspect of life. This map presents an overall view of central carbon metabolism, where the number of carbons is shown for each compound denoted by a circle, excluding a cofactor (CoA, CoM, THF, or THMPT) that is replaced by an asterisk. The map contains carbon utilization pathways of glycolysis (map00010), pentose phosphate pathway (map00030), and citrate cycle (map00020), and six known carbon fixation pathways (map00710 and map00720) as well as some pathways of methane metabolism (map00680). The six carbon fixation pathways are: (1) reductive pentose phosphate cycle (Calvin cycle) in plants and cyanobacteria that perform oxygenic photosynthesis, (2) reductive citrate cycle in photosynthetic green sulfur bacteria and some chemolithoautotrophs, (3) 3-hydroxypropionate bi-cycle in photosynthetic green nonsulfur bacteria, two variants of 4-hydroxybutyrate pathways in Crenarchaeota called (4) hydroxypropionate-hydroxybutyrate cycle and (5) dicarboxylate-hydroxybutyrate cycle, and (6) reductive acetyl-CoA pathway in methanogenic bacteria.

Modules complete in this genome
* Citrate cycle, first carbon oxidation, oxaloacetate => 2-oxoglutarate (M00010)
* Citrate cycle, second carbon oxidation, 2-oxoglutarate => oxaloacetate (M00011)
* Glycolysis, core module involving three-carbon compounds (M00002)
* PRPP biosynthesis, ribose-5P => PRPP (M00005)
* Citrate cycle (TCA cycle, Krebs cycle) (M00009)
* Methylaspartate cycle (M00740)
* Propanoyl-CoA metabolism, propanoyl-CoA => succinyl-CoA (M00741)
* Glycine cleavage system (M00621)
* CAM (Crassulacean acid metabolism), dark (M00168)
* Pyruvate oxidation, pyruvate => acetyl-CoA (M00307)
* Methylcitrate cycle (M00982)
